1637507.0 (lanl/friendlyNets): Amino sugar and nucleotide sugar metabolism
Organism: Heliobacterium sp. N15.MGS-306
11 reactions and 10 genes.
The model file names no subsystems; reactions are grouped by the subsystem or pathway that their identifiers have in BiGG, VMH, KEGG or MetaCyc, so a group may be only a fragment of its pathway.

1. N-Acetyl-D-glucosamine-6-phosphate amidohydrolase, EC 3.5.1.25
   N-Acetyl-D-glucosamine 6-phosphate + H2O <=> Acetate + D-Glucosamine phosphate  (cytosol)
   Genes: MBC9785587.1

2. D-Glucosamine 1-phosphate 1,6-phosphomutase, EC 5.4.2.10
   D-Glucosamine1-phosphate <=> D-Glucosamine phosphate  (cytosol)
   Genes: MBC9785405.1

3. UDP-N-acetylmuramate:NADP+ oxidoreductase, EC 1.1.1.158, 1.3.1.98
   NADP + UDP-MurNAc <=> UDP-N-acetylglucosamine enolpyruvate + NADPH + H+  (cytosol)
   Genes: MBC9783255.1

4. Acetyl-CoA:D-glucosamine-1-phosphate N-acetyltransferase, EC 2.3.1.157
   D-Glucosamine1-phosphate + Acetyl-CoA => N-Acetyl-D-glucosamine1-phosphate + CoA + H+  (cytosol)
   Genes: MBC9784183.1 and MBC9784183.1

5. UTP:N-acetyl-alpha-D-glucosamine-1-phosphate uridylyltransferase, EC 2.7.7.23
   UTP + N-Acetyl-D-glucosamine1-phosphate => PPi + UDP-N-acetylglucosamine  (cytosol)
   Genes: MBC9784183.1 and MBC9784183.1

6. UDP-N-acetyl-D-glucosamine 2-epimerase, EC 3.2.1.183, 5.1.3.14
   H2O + UDP-N-acetylglucosamine => N-Acetyl-D-mannosamine + UDP  (cytosol)
   Genes: MBC9784524.1

7. phosphoenolpyruvate:N-acetyl-D-mannosamine C-(1-carboxyvinyl)transferase (phosphate-hydrolysing, 2-carboxy-2-oxoethyl-forming), EC 2.5.1.56, 4.1.3.19
   H2O + Phosphoenolpyruvate + N-Acetyl-D-mannosamine => Neu5Ac + Phosphate  (cytosol)
   Genes: MBC9784432.1

8. UDP-N-acetyl-D-glucosamine 2-epimerase, EC 5.1.3.14
   UDP-N-acetylglucosamine <=> UDP-N-acetyl-D-mannosamine  (cytosol)
   Genes: MBC9784524.1

9. Phosphoenolpyruvate:UDP-N-acetyl-D-glucosamine 1-carboxyvinyl-transferase, EC 2.5.1.7
   UDP-N-acetylglucosamine + Phosphoenolpyruvate => Phosphate + UDP-N-acetylglucosamine enolpyruvate  (cytosol)
   Genes: MBC9786198.1 or MBC9784509.1 or MBC9783256.1

10. UDP-N-acetyl-D-glucosamine:NAD+ 6-oxidoreductase, EC 1.1.1.136
   H2O + 2 NAD + UDP-N-acetylglucosamine <=> UDP-N-acetyl-D-glucosaminouronate + 2 NADH + 3 H+  (cytosol)
   Genes: MBC9785836.1

11. UDP-N-acetyl-D-glucosamine 4-epimerase, EC 5.1.3.2, 5.1.3.7
   UDP-N-acetylglucosamine => UDP-N-acetyl-D-galactosamine  (cytosol)